Cardiolipin Biosynthesis CL(i-12:0/a-21:0/i-22:0/i-17:0) (SMP0050712, PW051620)

Organism: Homo sapiens
Category: Disease

Description:
Cardiolipin (CL) is an important component of the inner mitochondrial membrane where it constitutes about 20% of the total lipid composition. It is essential for the optimal function of numerous enzymes that are involved in mitochondrial energy metabolism. (Wikipedia) Cardiolipin biosynthesis occurs mainly in the mitochondria, but there also exists an alternative synthesis route for CDP-diacylglycerol that takes place in the endoplasmic reticulum. This second route may supplement this pathway. All membrane-localized enzymes are coloured dark green in the image. First, dihydroxyacetone phosphate (or glycerone phosphate) from glycolysis is used by the cytosolic enzyme glycerol-3-phosphate dehydrogenase [NAD(+)] to synthesize sn-glycerol 3-phosphate. Second, the mitochondrial outer membrane enzyme glycerol-3-phosphate acyltransferase esterifies an acyl-group to the sn-1 position of sn-glycerol 3-phosphate to form 1-acyl-sn-glycerol 3-phosphate (lysophosphatidic acid or LPA). Third, the enzyme 1-acyl-sn-glycerol-3-phosphate acyltransferase converts LPA into phosphatidic acid (PA or 1,2-diacyl-sn-glycerol 3-phosphate) by esterifying an acyl-group to the sn-2 position of the glycerol backbone. PA is then transferred to the inner mitochondrial membrane to continue cardiolipin synthesis. Fourth, magnesium-dependent phosphatidate cytidylyltransferase catalyzes the conversion of PA into CDP-diacylglycerol. Fifth, CDP-diacylglycerol--glycerol-3-phosphate 3-phosphatidyltransferase synthesizes phosphatidylglycerophosphate (PGP). Sixth, phosphatidylglycerophosphatase and protein-tyrosine phosphatase dephosphorylates PGP to form phosphatidylglycerol (PG). Last, cardiolipin synthase catalyzes the synthesis of cardiolipin by transferring a phosphatidyl group from a second CDP-diacylglycerol to PG. It requires a divalent metal cation cofactor. Newly synthesized cardiolipins undergo remodeling, a process carried out by the enzyme tafazzin. A mutated tafazzin gene disrupts this post-synthetic remodeling and causes Barth syndrome (BTHS), an X-linked human disease (PMID: 16973164). BTHS patients seem to lack acyl specificity and consequently, many potential cardiolipin species can exist (PMID: 16226238).

Proteins:
Phosphatidate cytidylyltransferase 2 (CDS2, O95674); Cardiolipin synthase (CRLS1, Q9UJA2); CDP-diacylglycerol--glycerol-3-phosphate 3-phosphatidyltransferase, mitochondrial (PGS1, Q32NB8); Glycerol-3-phosphate acyltransferase 1, mitochondrial (GPAM, Q9HCL2); Glycerol-3-phosphate dehydrogenase [NAD(+)], cytoplasmic (GPD1, P21695); Phosphatidylglycerophosphatase and protein-tyrosine phosphatase 1 (PTPMT1, Q8WUK0); 1-acyl-sn-glycerol-3-phosphate acyltransferase epsilon (AGPAT5, Q9NUQ2)

Metabolites:
Anteisoheneicosanoyl-CoA; CDP-DG(i-12:0/a-21:0); CDP-DG(i-22:0/i-17:0); CL(i-12:0/a-21:0/i-22:0/i-17:0); Coenzyme A; Cytidine monophosphate; Cytidine triphosphate; Dihydroxyacetone phosphate; Glycerol 3-phosphate; Hydrogen Ion; Isododecanoyl-CoA; LPA(i-12:0/0:0); NAD; NADH; PA(i-12:0/a-21:0); PG(i-12:0/a-21:0); PGP(i-12:0/a-21:0); Phosphate; Pyrophosphate; Water

Reactions:
1. NADH + Dihydroxyacetone phosphate + Hydrogen Ion => NAD + Glycerol 3-phosphate; enzyme: Glycerol-3-phosphate dehydrogenase [NAD(+)], cytoplasmic (GPD1)
2. Isododecanoyl-CoA + Glycerol 3-phosphate => Coenzyme A + LPA(i-12:0/0:0); enzyme: Glycerol-3-phosphate acyltransferase 1, mitochondrial (GPAM)
3. LPA(i-12:0/0:0) + Anteisoheneicosanoyl-CoA => Coenzyme A + PA(i-12:0/a-21:0); enzyme: 1-acyl-sn-glycerol-3-phosphate acyltransferase epsilon (AGPAT5)
4. Cytidine triphosphate + PA(i-12:0/a-21:0) => CDP-DG(i-12:0/a-21:0) + Pyrophosphate; enzyme: Phosphatidate cytidylyltransferase 2 (CDS2); EC 2.7.7.41
5. CDP-DG(i-12:0/a-21:0) + Glycerol 3-phosphate => Cytidine monophosphate + PGP(i-12:0/a-21:0); enzyme: CDP-diacylglycerol--glycerol-3-phosphate 3-phosphatidyltransferase, mitochondrial (PGS1); EC 2.7.8.5
6. Water + PGP(i-12:0/a-21:0) => Phosphate + PG(i-12:0/a-21:0); enzyme: Phosphatidylglycerophosphatase and protein-tyrosine phosphatase 1 (PTPMT1)
7. CDP-DG(i-22:0/i-17:0) + PG(i-12:0/a-21:0) => Cytidine monophosphate + CL(i-12:0/a-21:0/i-22:0/i-17:0); enzyme: Cardiolipin synthase (CRLS1)

Linked pathways:
Glycolysis via Dihydroxyacetone phosphate

References:
PMID 16678169, PMID 21173190, PMID 22409430, PMID 18238778, PMID 16460752, PMID 24549054, PMID 7772607, PMID 14702039, PMID 17974005